A KEGG organism pathway
Organism: Enterobacter cloacae subsp. cloacae ATCC 13047 (Prokaryotes > Bacteria > Enterobacteria > Enterobacter)
Derived from the reference map by orthology, which does not show that the pathway is active here.

Reaction sequence 1:
1. UDP-N-acetyl-alpha-D-glucosamine => UDP-3-O-(3-hydroxytetradecanoyl)-N-acetylglucosamine. (3R)-3-Hydroxytetradecanoyl-[acyl-carrier protein] + UDP-N-acetyl-alpha-D-glucosamine <=> Acyl-carrier protein + UDP-3-O-(3-hydroxytetradecanoyl)-N-acetylglucosamine (R04567, EC 2.3.1.129). Catalysed by UDP-N-acetylglucosamine acyltransferase: ECL_00984.
2. UDP-3-O-(3-hydroxytetradecanoyl)-N-acetylglucosamine => UDP-3-O-(3-hydroxytetradecanoyl)-D-glucosamine. UDP-3-O-(3-hydroxytetradecanoyl)-N-acetylglucosamine + H2O <=> UDP-3-O-(3-hydroxytetradecanoyl)-D-glucosamine + Acetate (R04587, EC 3.5.1.108). Catalysed by UDP-3-O-[3-hydroxymyristoyl] N-acetylglucosamine deacetylase: ECL_00893.
3. UDP-3-O-(3-hydroxytetradecanoyl)-D-glucosamine => UDP-2,3-bis(3-hydroxytetradecanoyl)glucosamine. UDP-3-O-(3-hydroxytetradecanoyl)-D-glucosamine + (3R)-3-Hydroxytetradecanoyl-[acyl-carrier protein] <=> UDP-2,3-bis(3-hydroxytetradecanoyl)glucosamine + Acyl-carrier protein (R04550, EC 2.3.1.191). Catalysed by UDP-3-O-[3-hydroxymyristoyl] glucosamine N-acyltransferase: ECL_00982.
4. UDP-2,3-bis(3-hydroxytetradecanoyl)glucosamine => Lipid X. UDP-2,3-bis(3-hydroxytetradecanoyl)glucosamine + H2O <=> UMP + Lipid X (R04549, EC 3.6.1.54). Catalysed by UDP-2,3-diacylglucosamine hydrolase: ECL_01270.
5. UDP-2,3-bis(3-hydroxytetradecanoyl)glucosamine + Lipid X => Lipid A disaccharide. UDP-2,3-bis(3-hydroxytetradecanoyl)glucosamine + Lipid X <=> UDP + Lipid A disaccharide (R04606, EC 2.4.1.182). Catalysed by lipid-A-disaccharide synthase: ECL_00985.
6. Lipid A disaccharide => 2,3,2'3'-Tetrakis(3-hydroxytetradecanoyl)-D-glucosaminyl-1,6-beta-D-glucosamine 1,4'-bisphosphate. ATP + Lipid A disaccharide <=> ADP + 2,3,2'3'-Tetrakis(3-hydroxytetradecanoyl)-D-glucosaminyl-1,6-beta-D-glucosamine 1,4'-bisphosphate (R04657, EC 2.7.1.130). Catalysed by tetraacyldisaccharide 4'-kinase: ECL_02739.
7. 2,3,2'3'-Tetrakis(3-hydroxytetradecanoyl)-D-glucosaminyl-1,6-beta-D-glucosamine 1,4'-bisphosphate => 3-Deoxy-D-manno-octulosonyl-lipid IV(A). 2,3,2'3'-Tetrakis(3-hydroxytetradecanoyl)-D-glucosaminyl-1,6-beta-D-glucosamine 1,4'-bisphosphate + CMP-3-deoxy-D-manno-octulosonate <=> 3-Deoxy-D-manno-octulosonyl-lipid IV(A) + CMP (R04658, EC 2.4.99.12). Catalysed by 3-deoxy-D-manno-octulosonic-acid transferase: ECL_00129.
8. 3-Deoxy-D-manno-octulosonyl-lipid IV(A) => KDO2-lipid IVA. 3-Deoxy-D-manno-octulosonyl-lipid IV(A) + CMP-3-deoxy-D-manno-octulosonate <=> KDO2-lipid IVA + CMP (R05074, EC 2.4.99.13). Catalysed by 3-deoxy-D-manno-octulosonic-acid transferase: ECL_00129.
9. KDO2-lipid IVA => Lauroyl-KDO2-lipid IV(A). Dodecanoyl-[acyl-carrier protein] + KDO2-lipid IVA <=> Lauroyl-KDO2-lipid IV(A) + Acyl-carrier protein (R05146, EC 2.3.1.241). Catalysed by Kdo2-lipid IVA lauroyltransferase/acyltransferase: ECL_01881, ECL_02585.
10. Lauroyl-KDO2-lipid IV(A) => KDO2-lipid A. Tetradecanoyl-[acp] + Lauroyl-KDO2-lipid IV(A) <=> KDO2-lipid A + Acyl-carrier protein (R05075, EC 2.3.1.243). Catalysed by lauroyl-Kdo2-lipid IVA myristoyltransferase: ECL_01443.

Further reactions:
- 1-Dephospho-KDO2-lipid A => 1-PEtN-KDO2-lipid A. Phosphatidylethanolamine + 1-Dephospho-KDO2-lipid A <=> Diacylglycerol + 1-PEtN-KDO2-lipid A (R12202, EC 2.7.8.43). Catalysed by lipid A ethanolaminephosphotransferase: ECL_02330.
- Undecaprenyl phosphate alpha-L-Ara4N + 2,3,2'3'-Tetrakis(3-hydroxytetradecanoyl)-D-glucosaminyl-1,6-beta-D-glucosamine 1,4'-bisphosphate => Lipid IIA. Undecaprenyl phosphate alpha-L-Ara4N + 2,3,2'3'-Tetrakis(3-hydroxytetradecanoyl)-D-glucosaminyl-1,6-beta-D-glucosamine 1,4'-bisphosphate <=> Lipid IIA + di-trans,poly-cis-Undecaprenyl phosphate (R09773, EC 2.4.2.43). Catalysed by 4-amino-4-deoxy-L-arabinose transferase: ECL_04859.
- Lipid IIA => Lipid IIB. Palmitoylphosphatidylcholine + Lipid IIA <=> 2-Acyl-sn-glycero-3-phosphocholine + Lipid IIB (R12206, EC 2.3.1.251). Catalysed by lipid IVA palmitoyltransferase: ECL_03072, ECL_04468.
- 2,3,2'3'-Tetrakis(3-hydroxytetradecanoyl)-D-glucosaminyl-1,6-beta-D-glucosamine 1,4'-bisphosphate => Lipid IVB. Palmitoylphosphatidylcholine + 2,3,2'3'-Tetrakis(3-hydroxytetradecanoyl)-D-glucosaminyl-1,6-beta-D-glucosamine 1,4'-bisphosphate <=> 2-Acyl-sn-glycero-3-phosphocholine + Lipid IVB (R12187, EC 2.3.1.251). Catalysed by lipid IVA palmitoyltransferase: ECL_03072, ECL_04468.
- Undecaprenyl phosphate alpha-L-Ara4N + Lipid IVB => Lipid IIB. Undecaprenyl phosphate alpha-L-Ara4N + Lipid IVB <=> Lipid IIB + di-trans,poly-cis-Undecaprenyl phosphate (R12207, EC 2.4.2.43). Catalysed by 4-amino-4-deoxy-L-arabinose transferase: ECL_04859.
- Deacyl-lipid IVA => Deacyl-lipid IVB. Palmitoylphosphatidylcholine + Deacyl-lipid IVA <=> 2-Acyl-sn-glycero-3-phosphocholine + Deacyl-lipid IVB (R12200, EC 2.3.1.251). Catalysed by lipid IVA palmitoyltransferase: ECL_03072, ECL_04468.
- KDO2-lipid IVA => (9Z)-Hexadec-9-enoyl-KDO2-lipid IV(A). Hexadecenoyl-[acyl-carrier protein] + KDO2-lipid IVA <=> (9Z)-Hexadec-9-enoyl-KDO2-lipid IV(A) + Acyl-carrier protein (R10906, EC 2.3.1.242). Catalysed by KDO2-lipid IV(A) palmitoleoyltransferase: ECL_03721.
- (9Z)-Hexadec-9-enoyl-KDO2-lipid IV(A) => Palmitoleoyl-myristoyl-KDO2-lipid A. Tetradecanoyl-[acp] + (9Z)-Hexadec-9-enoyl-KDO2-lipid IV(A) <=> Palmitoleoyl-myristoyl-KDO2-lipid A + Acyl-carrier protein (R12197, EC 2.3.1.243). Catalysed by lauroyl-Kdo2-lipid IVA myristoyltransferase: ECL_01443.
- Undecaprenyl phosphate alpha-L-Ara4N + KDO2-lipid A => alpha-Kdo-(2->4)-alpha-Kdo-(2->6)-[4-P-L-Ara4N]-lipid A. KDO2-lipid A + Undecaprenyl phosphate alpha-L-Ara4N <=> alpha-Kdo-(2->4)-alpha-Kdo-(2->6)-[4-P-L-Ara4N]-lipid A + di-trans,poly-cis-Undecaprenyl phosphate (R09781, EC 2.4.2.43). Catalysed by 4-amino-4-deoxy-L-arabinose transferase: ECL_04859.
- KDO2-lipid A => KDO2-lipid A 1-diphosphate. di-trans,poly-cis-Undecaprenyl diphosphate + KDO2-lipid A <=> di-trans,poly-cis-Undecaprenyl phosphate + KDO2-lipid A 1-diphosphate (R11186, EC 2.7.4.29). Catalysed by Kdo2-lipid A phosphotransferase: ECL_03493.
- KDO2-lipid A => PEtN-KDO2-lipid A. Phosphatidylethanolamine + KDO2-lipid A <=> 1,2-Diacyl-sn-glycerol + PEtN-KDO2-lipid A (R11204, EC 2.7.8.42). Catalysed by KDO II ethanolaminephosphotransferase: ECL_00228.
- KDO2-lipid A => KDO2-lipid A 1-(2-aminoethyl diphosphate). Phosphatidylethanolamine + KDO2-lipid A <=> Diacylglycerol + KDO2-lipid A 1-(2-aminoethyl diphosphate) (R11555, EC 2.7.8.43). Catalysed by lipid A ethanolaminephosphotransferase: ECL_02330.
- KDO2-lipid A 1-(2-aminoethyl diphosphate) => KDO2-lipid A 1,4'-bis(2-aminoethyl diphosphate). Phosphatidylethanolamine + KDO2-lipid A 1-(2-aminoethyl diphosphate) <=> Diacylglycerol + KDO2-lipid A 1,4'-bis(2-aminoethyl diphosphate) (R11557, EC 2.7.8.43). Catalysed by lipid A ethanolaminephosphotransferase: ECL_02330.
- KDO2-lipid A => (S)-2-Hydroxymyristate-modified lipid A. KDO2-lipid A + 2-Oxoglutarate + Oxygen <=> (S)-2-Hydroxymyristate-modified lipid A + Succinate + CO2 (R12210, EC 1.14.11.-). Catalysed by beta-hydroxylase: ECL_00338.
- KDO2-lipid A => C16-KDO2-lipid A. Palmitoylphosphatidylcholine + KDO2-lipid A <=> 2-Acyl-sn-glycero-3-phosphocholine + C16-KDO2-lipid A (R12211, EC 2.3.1.251). Catalysed by lipid IVA palmitoyltransferase: ECL_03072, ECL_04468.
- Octadecanoyl-[acyl-carrier protein] + H. pylori KDO2-lipid IVA <=> Stearoyl-KDO2-lipid IVA + Acyl-carrier protein (R12193, EC 2.3.1.-). Catalysed by Kdo2-lipid IVA lauroyltransferase/acyltransferase: ECL_01881, ECL_02585.
- 3-Deoxy-D-manno-octulosonyl-lipid IV(A) + CMP-3-deoxy-D-manno-octulosonate <=> Di[3-deoxy-D-manno-octulosonyl]-lipid IV(A) + CMP (R06285, EC 2.4.99.13). Catalysed by 3-deoxy-D-manno-octulosonic-acid transferase: ECL_00129.

Other genes on the map:
- ECL_00138: ADP-heptose:LPS heptosyl transferase I [K02841; EC 2.4.99.23]
- ECL_00139: ADP-heptose:LPS heptosyltransferase II [K02843; EC 2.4.99.24]
- ECL_00133: putative lipopolysaccharide heptosyltransferase III [K02849; EC 2.4.99.25]
- ECL_00130: glycosyl transferase, group 2 family protein [K19354; EC 2.4.1.-]
- ECL_00132: glycosyltransferase family 1 protein [K02844; EC 2.4.1.-]
- ECL_00135: hypothetical protein [K02847; EC 2.4.99.26]

Name of this pathway: Lipopolysaccharide biosynthesis - Enterobacter cloacae subsp. cloacae ATCC 13047
KEGG pathway enc00540
Class: Metabolism > Glycan biosynthesis and metabolism

Modules complete in this genome:
- KDO2-lipid A biosynthesis, Raetz pathway, LpxL-LpxM type (M00060)
